One subsystem of Cellulosilyticum lentocellum DSM 5427 (cgj-tang/MAMBO_MCMC_run), a genome-scale metabolic model of Cellulosilyticum lentocellum DSM 5427: 15 reactions and 5 genes.
The model file names no subsystems; reactions are grouped by the subsystem or pathway that their identifiers have in BiGG, VMH, KEGG or MetaCyc, so a group may be only a fragment of its pathway.

- L-alanyl-L-aspartate + Water ⇌ L-alanine + L-aspartate(1-) in the cytosol. Hydrolysis of L-alanyl-L-aspartate (EC 3.4.11.23), encoded by g.2732.peg.874 or g.2732.peg.3138 or g.2732.peg.1985 or g.2732.peg.3679 or g.2732.peg.207.
- L-alanyl-L-glutamine + Water ⇌ L-alanine + L-glutamine in the cytosol. Hydrolysis of L-alanyl-L-glutamine (EC 3.4.11.23), encoded by g.2732.peg.3138 or g.2732.peg.874 or g.2732.peg.1985 or g.2732.peg.3679 or g.2732.peg.207.
- L-alanyl-L-glutamate + Water ⇌ L-alanine + L-glutamate(1-) in the cytosol. Hydrolysis of L-alanyl-L-glutamate (EC 3.4.11.23), encoded by g.2732.peg.3138 or g.2732.peg.874 or g.2732.peg.1985 or g.2732.peg.3679 or g.2732.peg.207.
- L-alanylglycine + Water ⇌ L-alanine + Glycine in the cytosol. Hydrolysis of L-alanylglycine (EC 3.4.11.23), encoded by g.2732.peg.3138 or g.2732.peg.874 or g.2732.peg.1985 or g.2732.peg.3679 or g.2732.peg.207.
- L-alanyl-L-histidine + Water ⇌ L-alanine + L-histidine in the cytosol. Hydrolysis of L-alanyl-L-histidine (EC 3.4.11.23), encoded by g.2732.peg.874 or g.2732.peg.3138 or g.2732.peg.1985 or g.2732.peg.3679 or g.2732.peg.207.
- L-alanyl-L-leucine + Water ⇌ L-alanine + L-leucine in the cytosol. Hydrolysis of L-alanyl-L-leucine (EC 3.4.11.23), encoded by g.2732.peg.874 or g.2732.peg.3138 or g.2732.peg.1985 or g.2732.peg.3679 or g.2732.peg.207.
- L-alanyl-L-threonine + Water ⇌ L-alanine + L-threonine in the cytosol. Hydrolysis of L-alanyl-L-threonine (EC 3.4.11.23), encoded by g.2732.peg.3138 or g.2732.peg.874 or g.2732.peg.1985 or g.2732.peg.3679 or g.2732.peg.207.
- Water + L-methionyl-L-alanine ⇌ L-alanine + L-methionine in the cytosol. Hydrolysis of L-methionyl-L-alanine (EC 3.4.11.23), encoded by g.2732.peg.874 or g.2732.peg.3138 or g.2732.peg.1985 or g.2732.peg.3679 or g.2732.peg.207.
- Glycyl-L-methionine + Water ⇌ Glycine + L-methionine in the cytosol. Hydrolysis of Glycyl-L-methionine (EC 3.4.11.23), encoded by g.2732.peg.3138 or g.2732.peg.874 or g.2732.peg.1985 or g.2732.peg.3679 or g.2732.peg.207.
- Glycyl-L-asparagine + Water ⇌ L-asparagine + Glycine in the cytosol. Hydrolysis of Glycyl-L-asparagine (EC 3.4.11.23), encoded by g.2732.peg.874 or g.2732.peg.3138 or g.2732.peg.1985 or g.2732.peg.3679 or g.2732.peg.207.
- Glycyl-L-aspartate + Water ⇌ L-aspartate(1-) + Glycine in the cytosol. Hydrolysis of Glycyl-L-aspartate (EC 3.4.11.23), encoded by g.2732.peg.3138 or g.2732.peg.874 or g.2732.peg.1985 or g.2732.peg.3679 or g.2732.peg.207.
- Glycyl-L-glutamine + Water ⇌ L-glutamine + Glycine in the cytosol. Hydrolysis of Glycyl-L-glutamine (EC 3.4.11.23), encoded by g.2732.peg.874 or g.2732.peg.3138 or g.2732.peg.1985 or g.2732.peg.3679 or g.2732.peg.207.
- Glycyl-L-glutamate + Water ⇌ L-glutamate(1-) + Glycine in the cytosol. Hydrolysis of Glycyl-L-glutamate (EC 3.4.11.23), encoded by g.2732.peg.3138 or g.2732.peg.874 or g.2732.peg.1985 or g.2732.peg.3679 or g.2732.peg.207.
- Glycyl-L-tyrosine + Water ⇌ Glycine + L-tyrosine in the cytosol. Hydrolysis of Glycyl-L-tyrosine (EC 3.4.11.23), encoded by g.2732.peg.874 or g.2732.peg.3138 or g.2732.peg.1985 or g.2732.peg.3679 or g.2732.peg.207.
- Gly-Cys + Water → L-cysteine + Glycine in the cytosol. Gly-Cys aminopeptidase, encoded by g.2732.peg.874 or g.2732.peg.3138 or g.2732.peg.1985 or g.2732.peg.3679 or g.2732.peg.207.

Genes: g.2732.peg.874, g.2732.peg.3138, g.2732.peg.1985, g.2732.peg.3679, g.2732.peg.207

Subsystem: Peptide metabolism